# Amino sugar and nucleotide sugar metabolism - Synechococcus sp. CBW1107
KEGG pathway sycb00520
Organism: Synechococcus sp. CBW1107 (Prokaryotes > Bacteria > Cyanobacteriota > Synechococcus)
Genes are placed on KEGG's reference pathway by orthology. The organism may not use every step.
Only part of this genome's gene assignments is listed here.
Class: Metabolism > Glycan biosynthesis and metabolism

[UDP-GlcNAc biosynthesis, prokaryotes, Fru-6P => UDP-GlcNAc (module M00909, complete in this genome)]
1) D-Fructose 6-phosphate => D-Glucosamine 6-phosphate. Reaction R00768.
2) D-Glucosamine 6-phosphate <=> alpha-D-Glucosamine 1-phosphate. Reaction R02060.
3) alpha-D-Glucosamine 1-phosphate => N-Acetyl-alpha-D-glucosamine 1-phosphate. Acetyl-CoA + alpha-D-Glucosamine 1-phosphate <=> CoA + N-Acetyl-alpha-D-glucosamine 1-phosphate (R05332, EC 2.3.1.157). Catalysed by bifunctional UDP-N-acetylglucosamine pyrophosphorylase / glucosamine-1-phosphate N-acetyltransferase: glmU (I1E95_14295).
4) N-Acetyl-alpha-D-glucosamine 1-phosphate => UDP-N-acetyl-alpha-D-glucosamine. UTP + N-Acetyl-alpha-D-glucosamine 1-phosphate <=> Diphosphate + UDP-N-acetyl-alpha-D-glucosamine (R00416, EC 2.7.7.23). Catalysed by bifunctional UDP-N-acetylglucosamine pyrophosphorylase / glucosamine-1-phosphate N-acetyltransferase: glmU.

[Further reactions]
  UDP-glucose <=> UDP-alpha-D-galactose (R00291, EC 5.1.3.2). Catalysed by UDP-glucose 4-epimerase: galE (I1E95_08510).

[Modules complete in this genome]
  UDP-GlcNAc biosynthesis, prokaryotes, Fru-6P => UDP-GlcNAc (M00909)
  UDP-MurNAc biosynthesis, Fru-6P => UDP-MurNAc (M00995)
